# De Novo Triacylglycerol Biosynthesis TG(20:0/18:1(11Z)/24:0) (SMP0152731)

Organism: Bos taurus
Category: Metabolite Pathway / Metabolic
Propagated by homology from SMP0019069

## Reactions among these elements
1. Dihydroxyacetone phosphate + NADH => Glycerol 3-phosphate + NAD; catalysed by Glycerol-3-phosphate dehydrogenase [NAD(+)], cytoplasmic (GPD1)
2. Eicosanoyl-CoA + Glycerol 3-phosphate => Coenzyme A + LysoPA(20:0/0:0); catalysed by Glycerol-3-phosphate acyltransferase (GNPAT)
3. LysoPA(20:0/0:0) + cis-Vaccenoyl-CoA => Coenzyme A + PA(20:0/18:1(11Z)); catalysed by 1-Acyl-sn-glycerol-3-phosphate acyltransferase
4. PA(20:0/18:1(11Z)) + Water => DG(20:0/18:1(11Z)/0:0) + Phosphate; catalysed by Phosphatidate phosphatase
5. DG(20:0/18:1(11Z)/0:0) + Tetracosanoyl-CoA   => TG(20:0/18:1(11Z)/24:0) + Coenzyme A; catalysed by Diacylglycerol O-acyltransferase

## Proteins
Glycerol-3-phosphate dehydrogenase [NAD(+)], cytoplasmic (GPD1, Q5EA88)

## Metabolites
cis-Vaccenoyl-CoA; Coenzyme A; DG(20:0/18:1(11Z)/0:0); Dihydroxyacetone phosphate; Eicosanoyl-CoA; Glycerol 3-phosphate; Hydrogen Ion; LysoPA(20:0/0:0); NAD; NADH; PA(20:0/18:1(11Z)); Phosphate; Tetracosanoyl-CoA  ; TG(20:0/18:1(11Z)/24:0); Water

## Summary
A triglyceride (TG, triacylglycerol, TAG, or triacylglyceride) is an ester derived from glycerol and three fatty acids. Triglycerides are the main constituents of body fat in humans and other animals, as well as vegetable fat. They are also present in the blood to enable the bidirectional transference of adipose fat and blood glucose from the liver, and are a major component of human skin oils. (Wikipedia) De novo biosynthesis of triglycerides is also known as the phosphatidic acid pathway, and it is mainly associated with the liver and adipose tissue. All membrane-localized enzymes are coloured dark green in the image. First, dihydroxyacetone phosphate (or glycerone phosphate) from glycolysis is used by the cytosolic enzyme glycerol-3-phosphate dehydrogenase [NAD(+)] to synthesize sn-glycerol 3-phosphate. Second, the mitochondrial outer membrane enzyme glycerol-3-phosphate acyltransferase esterifies an acyl-group to the sn-1 position of sn-glycerol 3-phosphate to form 1-acyl-sn-glycerol 3-phosphate (lysophosphatidic acid or LPA). The next three steps are localized to the endoplasmic reticulum membrane. The enzyme 1-acyl-sn-glycerol-3-phosphate acyltransferase converts LPA into phosphatidic acid (1,2-diacyl-sn-glycerol 3-phosphate) by esterifying an acyl-group to the sn-2 position of the glycerol backbone. Next, magnesium-dependent phosphatidate phosphatase catalyzes the conversion of phosphatidic acid into diacylglycerol. Last, the enzyme diacylglycerol O-acyltransferase synthesizes triacylglycerol from diacylglycerol and a fatty acyl-CoA.

## References
PMID 16305752, PMID 16276094, PMID 11860120, PMID 19393038, PMID 11827942, PMID 12077321